Achromobacter xylosoxidans GCA_013282235.1 (cristalzucsd/Achromobacter_xylosoxidans): Valine, leucine, and isoleucine metabolism
Organism: Achromobacter xylosoxidans
16 reactions and 21 genes.
The model file names no subsystems; reactions are grouped by the subsystem or pathway that their identifiers have in BiGG, VMH, KEGG or MetaCyc, so a group may be only a fragment of its pathway.

1. 3-isopropylmalate dehydrogenase (IPMD), EC 1.1.1.85
   NAD+ + 3-Carboxy-2-hydroxy-4-methylpentanoate => H+ + NADH + 3-Carboxy-4-methyl-2-oxopentanoate  (cytoplasm)
   Genes: G_QKI72347__46__1 [QKI72347.1] or G_QKI72248__46__1 [QKI72248.1]

2. 2-Oxo-4-methyl-3-carboxypentanoate decarboxylation (OMCDC), EC 1.1.1.85
   H+ + 3-Carboxy-4-methyl-2-oxopentanoate => 4-Methyl-2-oxopentanoate + CO2  (cytoplasm)
   Genes: G_QKI72347__46__1 [QKI72347.1]

3. Leucine transaminase (LEUTAi), EC 2.6.1.42, 2.6.1.6, 2.6.1.67
   4-Methyl-2-oxopentanoate + L-Glutamate <=> 2-Oxoglutarate + L-Leucine  (cytoplasm)
   Genes: G_QKI71567__46__1 [QKI71567.1] or G_QKI71790__46__1 [QKI71790.1]

4. Isoleucine transaminase (ILETA), EC 2.6.1.42
   2-Oxoglutarate + L-Isoleucine <=> L-Glutamate + (S)-3-Methyl-2-oxopentanoate  (cytoplasm)
   Genes: G_QKI71567__46__1 [QKI71567.1] or G_QKI71790__46__1 [QKI71790.1]

5. Valine transaminase (VALTA), EC 2.6.1.42, 2.6.1.6
   2-Oxoglutarate + L-Valine <=> L-Glutamate + 3-Methyl-2-oxobutanoate  (cytoplasm)
   Genes: G_QKI70442__46__1 [QKI70442.1] or G_QKI71567__46__1 [QKI71567.1] or G_QKI71567__46__1 [QKI71567.1]

6. 2-isopropylmalate synthase (IPPS), EC 2.3.3.13
   Acetyl-CoA + 3-Methyl-2-oxobutanoate + H2O => H+ + 3-Carboxy-3-hydroxy-4-methylpentanoate + CoA  (cytoplasm)
   Genes: G_QKI70717__46__1 [QKI70717.1] or G_QKI70128__46__1 [QKI70128.1]

7. 2-isopropylmalate hydratase (IPPMIb), EC 4.2.1.33
   2-Isopropylmaleate + H2O <=> 3-Carboxy-3-hydroxy-4-methylpentanoate  (cytoplasm)
   Genes: (G_QKI70353__46__1 [QKI70353.1] or G_QKI72345__46__1 [QKI72345.1]) and (G_QKI72346__46__1 [QKI72346.1] or G_QKI70352__46__1 [QKI70352.1])

8. Valine-pyruvate aminotransferase (VPAMTr), EC 2.6.1.66
   3-Methyl-2-oxobutanoate + L-Alanine <=> L-Valine + Pyruvate  (cytoplasm)
   Genes: G_QKI69512__46__1 [QKI69512.1]

9. 2-aceto-2-hydroxybutanoate synthase (ACHBS), EC 2.2.1.6
   H+ + 2-Oxobutanoate + Pyruvate => (S)-2-Aceto-2-hydroxybutanoate + CO2  (cytoplasm)
   Genes: (G_QKI71664__46__1 [QKI71664.1] or G_QKI71664__46__1 [QKI71664.1]) and G_QKI71665__46__1 [QKI71665.1]

10. Ketol-acid reductoisomerase (2-Acetolactate) (KARA2), EC 1.1.1.86
   H+ + (S)-2-Aceto-2-hydroxybutanoate + NADPH <=> NADP+ + (R)-2,3-Dihydroxy-3-methylpentanoate  (cytoplasm)
   Genes: G_QKI71666__46__1 [QKI71666.1]

11. Dihydroxy-acid dehydratase (2,3-dihydroxy-3-methylpentanoate) (DHAD2), EC 4.2.1.9
   (R)-2,3-Dihydroxy-3-methylpentanoate => H2O + (S)-3-Methyl-2-oxopentanoate  (cytoplasm)
   Genes: G_QKI71335__46__1 [QKI71335.1] or G_QKI73299__46__1 [QKI73299.1] or G_QKI70127__46__1 [QKI70127.1]

12. Acetolactate synthase (ACLS), EC 2.2.1.6
   H+ + 2 Pyruvate => (S)-2-Acetolactate + CO2  (cytoplasm)
   Genes: (G_QKI71664__46__1 [QKI71664.1] or G_QKI71664__46__1 [QKI71664.1]) and G_QKI71665__46__1 [QKI71665.1]

13. Ketol-acid reductoisomerase (2,3-dihydroxy-3-methylbutanoate) (KARA1), EC 1.1.1.86, 1.1.1.383
   (R)-2,3-Dihydroxy-3-methylbutanoate + NADP+ <=> H+ + (S)-2-Acetolactate + NADPH  (cytoplasm)
   Genes: G_QKI71666__46__1 [QKI71666.1]

14. Dihydroxy-acid dehydratase (2,3-dihydroxy-3-methylbutanoate) (DHAD1), EC 4.2.1.9
   (R)-2,3-Dihydroxy-3-methylbutanoate => 3-Methyl-2-oxobutanoate + H2O  (cytoplasm)
   Genes: G_QKI71335__46__1 [QKI71335.1] or G_QKI73299__46__1 [QKI73299.1] or G_QKI70127__46__1 [QKI70127.1]

15. 3-isopropylmalate dehydratase (IPPMIa), EC 4.2.1.33
   3-Carboxy-2-hydroxy-4-methylpentanoate <=> 2-Isopropylmaleate + H2O  (cytoplasm)
   Genes: (G_QKI72345__46__1 [QKI72345.1] or G_QKI70353__46__1 [QKI70353.1]) and (G_QKI72346__46__1 [QKI72346.1] or G_QKI70352__46__1 [QKI70352.1])

16. L-threonine deaminase (THRD_L), EC 4.3.1.19
   L-Threonine => Ammonium + 2-Oxobutanoate  (cytoplasm)
   Genes: G_QKI71672__46__1 [QKI71672.1] or G_QKI73235__46__1 [QKI73235.1] or G_QKI70251__46__1 [QKI70251.1]

Genes: G_QKI71567__46__1, G_QKI71790__46__1, G_QKI70442__46__1, G_QKI70353__46__1, G_QKI72345__46__1, G_QKI72346__46__1, G_QKI70352__46__1, G_QKI71664__46__1, G_QKI71665__46__1, G_QKI71335__46__1, G_QKI73299__46__1, G_QKI70127__46__1, G_QKI72347__46__1, G_QKI72248__46__1, G_QKI70717__46__1, G_QKI70128__46__1, G_QKI71672__46__1, G_QKI73235__46__1, G_QKI70251__46__1, G_QKI69512__46__1, G_QKI71666__46__1